De Novo Triacylglycerol Biosynthesis TG(14:0/14:0/18:0) (SMP0095712, PW096735)

Organism: Drosophila melanogaster
Category: Metabolite Pathway / Metabolic

Summary
A triglyceride (TG, triacylglycerol, TAG, or triacylglyceride) is an ester derived from glycerol and three fatty acids. Triglycerides are the main constituents of body fat in humans and other animals, as well as vegetable fat (Wikipedia). De novo biosynthesis of triglycerides is also known as the phosphatidic acid pathway. All membrane-localized enzymes are coloured dark green in the image. First, dihydroxyacetone phosphate (or glycerone phosphate) from glycolysis is used by the cytoplasmic enzyme glycerol-3-phosphate dehydrogenase [NAD(+)] to synthesize sn-glycerol 3-phosphate. Second, the mitochondrial outer membrane enzyme glycerol-3-phosphate acyltransferase esterifies an acyl-group to the sn-1 position of sn-glycerol 3-phosphate to form 1-acyl-sn-glycerol 3-phosphate (lysophosphatidic acid or LPA). The next three steps are localized to the endoplasmic reticulum membrane. The enzyme 1-acyl-sn-glycerol-3-phosphate acyltransferase converts LPA into phosphatidic acid (1,2-diacyl-sn-glycerol 3-phosphate) by esterifying an acyl-group to the sn-2 position of the glycerol backbone. Next, phosphatidate phosphatase catalyzes the conversion of phosphatidic acid into diacylglycerol. Last, the enzyme diacylglycerol O-acyltransferase synthesizes triacylglycerol from diacylglycerol and a fatty acyl-CoA.

Reactions
1. NADH + Dihydroxyacetone phosphate + Hydrogen Ion => NAD + Glycerol 3-phosphate; catalyst: Glycerol-3-phosphate dehydrogenase [NAD(+)], cytoplasmic (Gpdh)
2. Tetradecanoyl-CoA + Glycerol 3-phosphate => Coenzyme A + LPA(14:0/0:0); catalyst: BcDNA.GH07066 (mino)
3. Transport: LPA(14:0/0:0) [Mitochondrial Outer Membrane] => LPA(14:0/0:0) [Endoplasmic Reticulum Membrane]
4. LPA(14:0/0:0) + Tetradecanoyl-CoA => Coenzyme A + PA(14:0/14:0); catalyst: 1-acyl-sn-glycerol-3-phosphate acyltransferase (Agpat1)
5. PA(14:0/14:0) + Water => DG(14:0/14:0/0:0) + Phosphate; catalyst: Phosphatidate phosphatase (wun)
6. DG(14:0/14:0/0:0) + Stearoyl-CoA => Coenzyme A + TG(14:0/14:0/18:0); catalyst: O-acyltransferase (CG8112)

Linked pathways
Glycolysis via Dihydroxyacetone phosphate

Proteins
Putative phosphatidate phosphatase (wun, Q9V576); BcDNA.GH07066 (mino, Q9Y137); O-acyltransferase (CG8112, Q8MYW9); 1-acyl-sn-glycerol-3-phosphate acyltransferase (Agpat1, Q9VYJ4); Glycerol-3-phosphate dehydrogenase [NAD(+)], cytoplasmic (Gpdh, Q9VML0)

Metabolites
Coenzyme A; DG(14:0/14:0/0:0); Dihydroxyacetone phosphate; Glycerol 3-phosphate; Hydrogen Ion; LPA(14:0/0:0); NAD; NADH; PA(14:0/14:0); Phosphate; Stearoyl-CoA; TG(14:0/14:0/18:0); Tetradecanoyl-CoA; Water

References
PMID 8944226, PMID 21676256, PMID 21985965, PMID 10731132, PMID 12537568, PMID 12537572, PMID 8985246